EMBL GEMs Prevotella salivae DSM 15606: Transport, Outer Membrane Porin
Organism: Prevotella salivae DSM 15606
66 reactions and 3 genes.
The model file names no subsystems; reactions are grouped by the subsystem or pathway that their identifiers have in BiGG, VMH, KEGG or MetaCyc, so a group may be only a fragment of its pathway.

1. 23cAMP transport via diffusion (extracellular to periplasm) (23CAMPtex)
   2',3'-Cyclic AMP [extracellular space] ⇌ 2',3'-Cyclic AMP [periplasm]

2. 23cCMP transport via diffusion (extracellular to periplasm) (23CCMPtex)
   2',3'-Cyclic CMP [extracellular space] ⇌ 2',3'-Cyclic CMP [periplasm]

3. 23cGMP transport via diffusion (extracellular to periplasm) (23CGMPtex)
   2',3'-Cyclic GMP [extracellular space] ⇌ 2',3'-Cyclic GMP [periplasm]

4. 23cUMP transport via diffusion (extracellular to periplasm) (23CUMPtex)
   2',3'-Cyclic UMP [extracellular space] ⇌ 2',3'-Cyclic UMP [periplasm]

5. LalaDgluMdap (tripeptide) transport via diffusion (extracellular to periplasm) (3PEPTtex)
   L-alanine-D-glutamate-meso-2,6-diaminoheptanedioate [extracellular space] ⇌ L-alanine-D-glutamate-meso-2,6-diaminoheptanedioate [periplasm]

6. N-acetylmuramate transport via diffusion (extracellular to periplasm) (ACMUMtex)
   N-Acetylmuramate [extracellular space] → N-Acetylmuramate [periplasm]

7. Acetate transport via diffusion (extracellular to periplasm) (ACtex)
   Acetate [extracellular space] ⇌ Acetate [periplasm]
   Genes: WP_007133409.1

8. Adenine transport via diffusion (extracellular to periplasm) (ADEtex)
   Adenine [extracellular space] ⇌ Adenine [periplasm]

9. GlcNAc-anhMurNAc transport via diffusion (extracellular to periplasm) (ANHGMtex)
   N-Acetyl-D-glucosamine(anhydrous)N-Acetylmuramic acid [extracellular space] ⇌ N-Acetyl-D-glucosamine(anhydrous)N-Acetylmuramic acid [periplasm]

10. L-asparagine transport via diffusion (extracellular to periplasm) (ASNtex)
   L-Asparagine [extracellular space] ⇌ L-Asparagine [periplasm]

11. Butyrate transport via diffusion (extracellular to periplasm) (BUTtex)
   Butyrate (n-C4:0) [extracellular space] ⇌ Butyrate (n-C4:0) [periplasm]
   Genes: WP_007133409.1

12. Calcium (Ca+2) transport via diffusion (extracellular to periplasm) (CA2tex), EC 3.6.3.8
   Calcium [extracellular space] ⇌ Calcium [periplasm]
   Genes: WP_007133409.1

13. Cadmium (Cd+2) transport via diffusion (extracellular to periplasm) (CD2tex)
   Cadmium [extracellular space] ⇌ Cadmium [periplasm]
   Genes: WP_007133409.1

14. Chloride (Cl-1) transport via diffusion (extracellular to periplasm) (CLtex)
   Chloride [extracellular space] ⇌ Chloride [periplasm]
   Genes: WP_007133409.1

15. CO2 transport via diffusion (extracellular to periplasm) (CO2tex)
   CO2 [extracellular space] ⇌ CO2 [periplasm]
   Genes: WP_007133409.1

16. Cobalt (Co+2) transport via diffusion (extracellular to periplasm) (COBALT2tex)
   Co2+ [extracellular space] ⇌ Co2+ [periplasm]
   Genes: WP_007133409.1

17. Copper (Cu+2) transport via diffusion (extracellular to periplasm) (CU2tex)
   Cu2+ [extracellular space] ⇌ Cu2+ [periplasm]
   Genes: WP_007133409.1

18. DAMP transport via diffusion (extracellular to periplasm) (DAMPtex)
   DAMP [extracellular space] ⇌ DAMP [periplasm]

19. D-arabinose transport via diffusion (extracellular to periplasm) (DARBtex)
   D Arabinose [extracellular space] ⇌ D Arabinose [periplasm]
   Genes: WP_007135944.1

20. Decanoate transport via diffusion (extracellular to periplasm) (DCAtex)
   Decanoate (n-C10:0) [extracellular space] ⇌ Decanoate (n-C10:0) [periplasm]

21. DCMP transport via diffusion (extracellular to periplasm) (DCMPtex)
   DCMP [extracellular space] ⇌ DCMP [periplasm]

22. DGMP transport via diffusion (extracellular to periplasm) (DGMPtex)
   DGMP [extracellular space] ⇌ DGMP [periplasm]

23. DIMP transport via diffusion (extracellular to periplasm) (DIMPtex)
   DIMP [extracellular space] ⇌ DIMP [periplasm]

24. DUMP transport via diffusion (extracellular to periplasm) (DUMPtex)
   DUMP [extracellular space] ⇌ DUMP [periplasm]

25. Ethanolamine transport via diffusion (extracellular) (ETHAtex)
   Ethanolamine [extracellular space] ⇌ Ethanolamine [periplasm]

26. Ethanol transport via diffusion (extracellular to periplasm) (ETOHtex)
   Ethanol [extracellular space] ⇌ Ethanol [periplasm]
   Genes: WP_007133409.1

27. Iron (II) transport via diffusion (extracellular to periplasm) (FE2tex)
   Fe2+ [extracellular space] ⇌ Fe2+ [periplasm]
   Genes: WP_007133409.1

28. Iron (III) transport via diffusion (extracellular to periplasm) (FE3tex)
   Fe3+ [extracellular space] ⇌ Fe3+ [periplasm]
   Genes: WP_007133409.1

29. Formate transport via diffusion (extracellular to periplasm) (FORtex)
   Formate [extracellular space] ⇌ Formate [periplasm]
   Genes: WP_007133409.1

30. D-fructose transport via diffusion (extracellular to periplasm) (FRUtex)
   D-Fructose [extracellular space] ⇌ D-Fructose [periplasm]

31. L-fucose transport via diffusion (extracellular to periplasm) (FUCtex)
   L-Fucose [extracellular space] ⇌ L-Fucose [periplasm]

32. Glycero-3-phosphoethanolamine transport via diffusion (extracellular to periplasm) (G3PEtex)
   Sn-Glycero-3-phosphoethanolamine [extracellular space] ⇌ Sn-Glycero-3-phosphoethanolamine [periplasm]

33. D-galactonate transport via diffusion (extracellular to periplasm) (GALCTNtex)
   D-Galactonate [extracellular space] ⇌ D-Galactonate [periplasm]

34. D-galactose transport via diffusion (extracellular to periplasm) (GALtex)
   D-Galactose [extracellular space] ⇌ D-Galactose [periplasm]

35. D-galacturonate transport via diffusion (extracellular to periplasm) (GALURtex)
   D-Galacturonate [extracellular space] ⇌ D-Galacturonate [periplasm]
   Genes: WP_007133409.1

36. D-glucuronat transport via diffusion (extracellular to periplasm) (GLCURtex)
   D-Glucuronate [extracellular space] ⇌ D-Glucuronate [periplasm]
   Genes: WP_007133409.1

37. L-glutamine transport via diffusion (extracellular to periplasm) (GLNtex)
   L-Glutamine [extracellular space] ⇌ L-Glutamine [periplasm]

38. Glycerol transport via diffusion (extracellular to periplasm) (GLYCtex)
   Glycerol [extracellular space] ⇌ Glycerol [periplasm]
   Genes: WP_007133409.1

39. H2O transport via diffusion (extracellular to periplasm) (H2Otex)
   H2O [extracellular space] ⇌ H2O [periplasm]
   Genes: WP_007133409.1 or WP_007134285.1 (can also be spontaneous)

40. Hydrogen transport via diffusion (extracellular to periplasm) (H2tex)
   H2 [extracellular space] ⇌ H2 [periplasm]
   Genes: WP_007133409.1

41. Proton transport via diffusion (extracellular to periplasm) (Htex)
   H+ [extracellular space] ⇌ H+ [periplasm]
   Genes: WP_007133409.1

42. Hypoxanthine transport via diffusion (extracellular to periplasm) (HYXNtex)
   Hypoxanthine [extracellular space] ⇌ Hypoxanthine [periplasm]
   Genes: WP_007133409.1

43. Potassium transport via diffusion (extracellular to periplasm) (Ktex)
   Potassium [extracellular space] ⇌ Potassium [periplasm]
   Genes: WP_007133409.1

44. L-alanyl-L-glutamate transport via diffusion (extracellular to periplasm) (LALALGLUtex)
   L-alanine-L-glutamate [extracellular space] ⇌ L-alanine-L-glutamate [periplasm]

45. Lactose transport via diffusion (extracellular to periplasm) (LCTStex)
   Lactose [extracellular space] ⇌ Lactose [periplasm]

46. L-leucine transport via diffusion (extracellular to periplasm) (LEUtex)
   L-Leucine [extracellular space] ⇌ L-Leucine [periplasm]
   Genes: WP_007133409.1

47. Melibiose transport via diffusion (extracellular to periplasm) (MELIBtex)
   Melibiose [extracellular space] ⇌ Melibiose [periplasm]

48. Methanol transport via diffusion (extracellular to periplasm) (MEOHtex)
   Methanol [extracellular space] ⇌ Methanol [periplasm]
   Genes: WP_007133409.1

49. Magnesium (Mg+2) transport via diffusion (extracellular to periplasm) (MG2tex)
   Magnesium [extracellular space] ⇌ Magnesium [periplasm]
   Genes: WP_007133409.1

50. Sodium transport via diffusion (extracellular to periplasm) (NAtex)
   Sodium [extracellular space] ⇌ Sodium [periplasm]
   Genes: WP_007133409.1

51. Ammonia transport via diffusion (extracellular to periplasm) (NH4tex)
   Ammonium [extracellular space] ⇌ Ammonium [periplasm]
   Genes: WP_007133409.1 (can also be spontaneous)

52. Nickel transport via diffusion (extracellular to periplasm) (NI2tex)
   Nickel [extracellular space] ⇌ Nickel [periplasm]
   Genes: WP_007133409.1

53. Nitrite transport via diffusion (extracellular to periplasm) (NO2tex)
   Nitrite [extracellular space] ⇌ Nitrite [periplasm]
   Genes: WP_007133409.1

54. Nitrate transport via diffusion (extracellular to periplasm) (NO3tex)
   Nitrate [extracellular space] ⇌ Nitrate [periplasm]
   Genes: WP_007133409.1

55. Octanoate transport via diffusion (extracellular to periplasm) (OCTAtex)
   Octanoate (n-C8:0) [extracellular space] ⇌ Octanoate (n-C8:0) [periplasm]

56. Phosphate transport via diffusion (extracellular to periplasm) (PItex)
   Phosphate [extracellular space] ⇌ Phosphate [periplasm]
   Genes: WP_007133409.1

57. L-Prolinylglycine transport via diffusion (extracellular to periplasm) (PROGLYtex)
   L-Prolinylglycine [extracellular space] ⇌ L-Prolinylglycine [periplasm]

58. Pyruvate transport via diffusion (extracellular to periplasm) (PYRtex)
   Pyruvate [extracellular space] ⇌ Pyruvate [periplasm]
   Genes: WP_007133409.1

59. Raffinose transport transport via diffusion extracellular to periplasm (RAFFtex)
   Raffinose [extracellular space] ⇌ Raffinose [periplasm]
   Genes: WP_007135944.1

60. Sulfate transport via diffusion (extracellular to periplasm) (SO4tex)
   Sulfate [extracellular space] ⇌ Sulfate [periplasm]
   Genes: WP_007133409.1

61. D-tartrate transport via diffusion (extracellular to periplasm) (TARTRDtex)
   D-tartrate [extracellular space] ⇌ D-tartrate [periplasm]

62. UMP transport via diffusion (extracellular to periplasm) (UMPtex)
   UMP [extracellular space] ⇌ UMP [periplasm]

63. L-valine transport via diffusion (extracellular to periplasm) (VALtex)
   L-Valine [extracellular space] ⇌ L-Valine [periplasm]
   Genes: WP_007133409.1

64. XMP transport via diffusion (extracellular to periplasm) (XMPtex)
   Xanthosine 5'-phosphate [extracellular space] ⇌ Xanthosine 5'-phosphate [periplasm]

65. L-xylulose transport via diffusion (extracellular to periplasm) (XYLUtex)
   L-Xylulose [extracellular space] ⇌ L-Xylulose [periplasm]

66. Zinc (Zn+2) transport via diffusion (extracellular to periplasm) (Zn2tex)
   Zinc [extracellular space] ⇌ Zinc [periplasm]
   Genes: WP_007133409.1

Genes: WP_007133409.1, WP_007135944.1, WP_007134285.1